De Novo Triacylglycerol Biosynthesis TG(10:0/a-15:0/21:0) (PW141275)

Organism: Mus musculus
Category: Metabolic
Propagated by homology from PW032859

Summary:
A triglyceride (TG, triacylglycerol, TAG, or triacylglyceride) is an ester derived from glycerol and three fatty acids. Triglycerides are the main constituents of body fat in humans and other animals, as well as vegetable fat. They are also present in the blood to enable the bidirectional transference of adipose fat and blood glucose from the liver, and are a major component of human skin oils. (Wikipedia) De novo biosynthesis of triglycerides is also known as the phosphatidic acid pathway, and it is mainly associated with the liver and adipose tissue. All membrane-localized enzymes are coloured dark green in the image. First, dihydroxyacetone phosphate (or glycerone phosphate) from glycolysis is used by the cytosolic enzyme glycerol-3-phosphate dehydrogenase [NAD(+)] to synthesize sn-glycerol 3-phosphate. Second, the mitochondrial outer membrane enzyme glycerol-3-phosphate acyltransferase esterifies an acyl-group to the sn-1 position of sn-glycerol 3-phosphate to form 1-acyl-sn-glycerol 3-phosphate (lysophosphatidic acid or LPA). The next three steps are localized to the endoplasmic reticulum membrane. The enzyme 1-acyl-sn-glycerol-3-phosphate acyltransferase converts LPA into phosphatidic acid (1,2-diacyl-sn-glycerol 3-phosphate) by esterifying an acyl-group to the sn-2 position of the glycerol backbone. Next, magnesium-dependent phosphatidate phosphatase catalyzes the conversion of phosphatidic acid into diacylglycerol. Last, the enzyme diacylglycerol O-acyltransferase synthesizes triacylglycerol from diacylglycerol and a fatty acyl-CoA.

Reactions among these elements:
1. Dihydroxyacetone phosphate + NADH => Glycerol 3-phosphate + NAD; enzyme: Glycerol-3-phosphate dehydrogenase [NAD(+)], cytoplasmic (Gpd1)
2. Decanoyl-CoA + Glycerol 3-phosphate => Coenzyme A + LysoPA(10:0/0:0); enzyme: Glycerol-3-phosphate acyltransferase (Gpam), glycerol-3-phosphate acyltransferase
3. LysoPA(10:0/0:0) + Anteisopentadecanoyl-CoA => Coenzyme A + PA(10:0/a-15:0); enzyme: 1-Acyl-sn-glycerol-3-phosphate acyltransferase (Agpat2)
4. PA(10:0/a-15:0) + Water => DG(10:0/a-15:0/0:0) + Phosphate; enzyme: Phosphatidate phosphatase (Lpin1)
5. DG(10:0/a-15:0/0:0) + Heneicosanoyl-CoA => TG(10:0/a-15:0/21:0) + Coenzyme A; enzyme: Diacylglycerol O-acyltransferase

Proteins:
Glycerol-3-phosphate dehydrogenase [NAD(+)], cytoplasmic (Gpd1, P13707); Glycerol-3-phosphate dehydrogenase [NAD(+)], cytoplasmic (Gpd1, Q5DTS5); Glycerol-3-phosphate acyltransferase; 1-acyl-sn-glycerol-3-phosphate acyltransferase

Genes in the diagram:
Gpam, Agpat1, Lpin1, Dgat1

Metabolites:
Anteisopentadecanoyl-CoA; Coenzyme A; Decanoyl-CoA; DG(10:0/a-15:0/0:0); Dihydroxyacetone phosphate; Glycerol 3-phosphate; Heneicosanoyl-CoA; Hydrogen Ion; LysoPA(10:0/0:0); NAD; NADH; PA(10:0/a-15:0); Phosphate; TG(10:0/a-15:0/21:0); Water